Cysteine and methionine metabolism in an organism or community that the file does not name
Subsystem of FNEB7-bin-4_model_KBase_model (celawson87/reverseEcology), a genome-scale metabolic model of an organism or community that the file does not name. It holds 12 reactions and 16 genes.
The model file names no subsystems; reactions are grouped by the subsystem or pathway that their identifiers have in BiGG, VMH, KEGG or MetaCyc, so a group may be only a fragment of its pathway.

1. acetyl CoA L serine O acetyltransferase (rxn00423_c0), EC 2.3.1.30
   Acetyl-CoA + L-Serine => CoA + O-Acetyl-L-serine  (cytosol_0)
   Genes: FNEB7-bin-4.genome.CDS.3052

2. O3 acetyl L serine hydrogen sulfide 2 amino 2 carboxyethyltransferase (rxn00649_c0), EC 2.5.1.47, 2.5.1.65
   H2S + O-Acetyl-L-serine => Acetate + L-Cysteine  (cytosol_0)
   Genes: FNEB7-bin-4.genome.CDS.3051

3. L Cysteine hydrogen sulfide lyase deaminating pyruvate forming (rxn00566_c0), EC 4.1.99.1, 4.4.1.1, 4.4.1.28
   H2O + L-Cysteine => NH3 + Pyruvate + H+ + H2S  (cytosol_0)
   Genes: FNEB7-bin-4.genome.CDS.3446

4. O4 succinyl L homoserine hydrogen sulfide S 3 amino 3 carboxypropyltransferase (rxn05957_c0), EC 2.5.1.-, 2.5.1.48
   H2S + O-Succinyl-L-homoserine => Succinate + Homocysteine  (cytosol_0)
   Genes: FNEB7-bin-4.genome.CDS.4770 or FNEB7-bin-4.genome.CDS.5213 or FNEB7-bin-4.genome.CDS.4771

5. S-Adenosyl-L-methionine:L-homocysteine S-methyltransferase (rxn00452_c0), EC 2.1.1.10
   S-Adenosyl-L-methionine + Homocysteine => S-Adenosyl-homocysteine + L-Methionine + H+  (cytosol_0)
   Genes: FNEB7-bin-4.genome.CDS.4191

6. S-Adenosyl-L-homocysteine hydrolase (rxn00141_c0), EC 3.3.1.1
   H2O + S-Adenosyl-homocysteine <=> Homocysteine + Adenosine  (cytosol_0)
   Genes: FNEB7-bin-4.genome.CDS.3593 or FNEB7-bin-4.genome.CDS.4309

7. ATP L methionine S adenosyltransferase (rxn00126_c0), EC 2.5.1.6
   H2O + ATP + L-Methionine => Phosphate + PPi + S-Adenosyl-L-methionine + H+  (cytosol_0)
   Genes: FNEB7-bin-4.genome.CDS.4427

8. L-methionine:oxidized-thioredoxin S-oxidoreductase (rxn06077_c0), EC 1.8.4.13, 1.8.4.14
   H2O + L-Methionine + trdox <=> L-Methionine S-oxide + trdrd  (cytosol_0)
   Genes: FNEB7-bin-4.genome.CDS.5100

9. O acetyl L homoserine acetate lyase L homocysteine forming (rxn06078_c0)
   H2S2O3 + O-Acetyl-L-homoserine + trdrd => Acetate + H+ + Sulfite + Homocysteine + trdox  (cytosol_0)
   Genes: FNEB7-bin-4.genome.CDS.4771 or FNEB7-bin-4.genome.CDS.4770 or FNEB7-bin-4.genome.CDS.5213

10. O acetyl L homoserine hydrogen sulfide S 3 amino 3 carboxypropyltransferase (rxn00952_c0), EC 2.5.1.49, 4.2.99.10
   H2S + O-Acetyl-L-homoserine => Acetate + Homocysteine  (cytosol_0)
   Genes: FNEB7-bin-4.genome.CDS.5213 or FNEB7-bin-4.genome.CDS.4770 or FNEB7-bin-4.genome.CDS.4771

11. Acetyl-CoA:L-homoserine O-acetyltransferase (rxn01303_c0), EC 2.3.1.31
   Acetyl-CoA + L-Homoserine => CoA + O-Acetyl-L-homoserine  (cytosol_0)
   Genes: ((FNEB7-bin-4.genome.CDS.5212 or FNEB7-bin-4.genome.CDS.4914)) or ((FNEB7-bin-4.genome.CDS.4075))

12. 3-Mercaptolactate:NAD+ oxidoreductase (rxn02228_c0), EC 1.1.1.27
   NAD + 3-Mercaptolactate <=> NADH + H+ + Mercaptopyruvate  (cytosol_0)
   Genes: FNEB7-bin-4.genome.CDS.5166 or FNEB7-bin-4.genome.CDS.4889